Methionine Metabolism in an organism or community that the file does not name
Subsystem of GCF_051064475.1 (pascalaldo/bigg_models_data), a genome-scale metabolic model of an organism or community that the file does not name. It holds 22 reactions and 28 genes.
The model file names no subsystems; reactions are grouped by the subsystem or pathway that their identifiers have in BiGG, VMH, KEGG or MetaCyc, so a group may be only a fragment of its pathway.

1. Homoserine O trans acetylase, EC 2.3.1.31
   Acetyl-CoA + L-Homoserine → O Acetyl L homoserine + CoA  (cytosol)
   Genes: CLOINNGCF_051064475_13165 or CLOINNGCF_051064475_16340

2. O acetylhomoserine  thiol  lyase, EC 2.5.1.49
   O Acetyl L homoserine + Methanethiol → Acetate + H+ + L-Methionine  (cytosol)
   Genes: CLOINNGCF_051064475_13160 and CLOINNGCF_051064475_14445

3. Methionine adenosyltransferase, EC 2.5.1.6
   ATP + H2O + L-Methionine → S-Adenosyl-L-methionine + Phosphate + Diphosphate  (cytosol)
   Genes: CLOINNGCF_051064475_01525 or CLOINNGCF_051064475_07360

4. Cytosine 5 methyltransferase, EC 2.1.1.37
   S-Adenosyl-L-methionine + Cytosine ⇌ 5-Methylcytosine + S-Adenosyl-L-homocysteine + H+  (cytosol)
   Genes: CLOINNGCF_051064475_06030 or CLOINNGCF_051064475_10355

5. S-adenosylhomocysteine nucleosidase, EC 3.2.2.9
   S-Adenosyl-L-homocysteine + H2O → Adenine + S-Ribosyl-L-homocysteine  (cytosol)
   Genes: CLOINNGCF_051064475_00595 or CLOINNGCF_051064475_10880 or CLOINNGCF_051064475_19200

6. S-ribosylhomocysteine cleavage enzyme, EC 4.4.1.21
   S-Ribosyl-L-homocysteine → 4,5-dihydroxy-2,3-pentanedione + L-Homocysteine  (cytosol)
   Genes: CLOINNGCF_051064475_11485

7. 4,5-dihydroxy-2,3-pentanedione cyclization (spontaneous)
   4,5-dihydroxy-2,3-pentanedione → (2R,4S)-2-methyl-2,4-dihydroxydihydrofuran-3-one  (cytosol)
   Genes: none (spontaneous)

8. (2R,4S)-2-methyl-2,3,3,4-tetrahydroxytetrahydrofuran synthesis (spontaneous)
   H2O + (2R,4S)-2-methyl-2,4-dihydroxydihydrofuran-3-one → (2R,4S)-2-methyl-2,3,3,4-tetrahydroxytetrahydrofuran  (cytosol)
   Genes: none (spontaneous)

9. Adenosylhomocysteinase, EC 3.3.1.1
   S-Adenosyl-L-homocysteine + H2O ⇌ Adenosine + L-Homocysteine  (cytosol)
   Genes: CLOINNGCF_051064475_00595

10. Homocysteine S-methyltransferase, EC 2.1.1.10
   S-Adenosyl-L-methionine + L-Homocysteine → S-Adenosyl-L-homocysteine + H+ + L-Methionine  (cytosol)
   Genes: CLOINNGCF_051064475_19690 or CLOINNGCF_051064475_21160

11. Methionine oxidation (spontaneous)
   Hydrogen peroxide + L-Methionine → H2O + L-Methionine Sulfoxide  (cytosol)
   Genes: none (spontaneous)

12. L-methionine-S-oxide reductase, EC 1.8.4.13, 1.8.4.14
   L-Methionine Sulfoxide + Reduced thioredoxin → H2O + L-Methionine + Oxidized thioredoxin  (cytosol)
   Genes: CLOINNGCF_051064475_00115 or CLOINNGCF_051064475_11915 or CLOINNGCF_051064475_15560 or CLOINNGCF_051064475_22430 or (CLOINNGCF_051064475_00115 and CLOINNGCF_051064475_04585) or (CLOINNGCF_051064475_00115 and CLOINNGCF_051064475_09860) or (CLOINNGCF_051064475_00115 and CLOINNGCF_051064475_11915) or (CLOINNGCF_051064475_00115 and CLOINNGCF_051064475_15560) or (CLOINNGCF_051064475_04585 and CLOINNGCF_051064475_22430) or (CLOINNGCF_051064475_09860 and CLOINNGCF_051064475_22430)

13. Methionine oxidation 2 (spontaneous)
   Hydrogen peroxide + L-Methionine → H2O + L-methionine-R-sulfoxide  (cytosol)
   Genes: none (spontaneous)

14. L-methionine-R-sulfoxide reductase, EC 1.8.4.14
   L-methionine-R-sulfoxide + Reduced thioredoxin → H2O + L-Methionine + Oxidized thioredoxin  (cytosol)
   Genes: CLOINNGCF_051064475_00115 or CLOINNGCF_051064475_04585 or CLOINNGCF_051064475_11915 or CLOINNGCF_051064475_15560 or CLOINNGCF_051064475_22430 or (CLOINNGCF_051064475_00115 and CLOINNGCF_051064475_04585) or (CLOINNGCF_051064475_00115 and CLOINNGCF_051064475_09860) or (CLOINNGCF_051064475_04585 and CLOINNGCF_051064475_22430) or (CLOINNGCF_051064475_09860 and CLOINNGCF_051064475_22430)

15. MS_1
   L-Homocysteine + 5 Methyltetrahydropteroyltri L glutamate C25H36N8O12 ⇌ Tetrahydropteroyltri L glutamate C24H34N8O12 + L-Methionine  (cytosol)

16. Methionine synthase, EC 2.1.1.13
   5-Methyltetrahydrofolate + L-Homocysteine → H+ + L-Methionine + 5,6,7,8-Tetrahydrofolate  (cytosol)
   Genes: CLOINNGCF_051064475_00360 or CLOINNGCF_051064475_21160 or CLOINNGCF_051064475_21165

17. 5 methyltetrahydropteroyltriglutamate homocysteine S methyltransferase, EC 2.1.1.14
   L-Homocysteine + 5 Methyltetrahydropteroyltri L glutamate C25H36N8O12 → Tetrahydropteroyltri L glutamate C24H34N8O12 + L-Methionine  (cytosol)
   Genes: CLOINNGCF_051064475_17325

18. O-succinylhomoserine lyase (H2S), EC 2.5.1.-, 2.5.1.48
   Hydrogen sulfide + O-Succinyl-L-homoserine ⇌ H+ + L-Homocysteine + Succinate  (cytosol)
   Genes: CLOINNGCF_051064475_16340

19. O acetylhomoserine  thiol  lyase, EC 2.5.1.49
   O Acetyl L homoserine + Hydrogen sulfide → Acetate + H+ + L-Homocysteine  (cytosol)
   Genes: CLOINNGCF_051064475_13160 or CLOINNGCF_051064475_16340

20. Homoserine O-succinyltransferase, EC 2.3.1.46
   L-Homoserine + Succinyl-CoA → CoA + O-Succinyl-L-homoserine  (cytosol)
   Genes: CLOINNGCF_051064475_13165

21. O-succinylhomoserine lyase (L-cysteine), EC 2.5.1.48
   L-Cysteine + O-Succinyl-L-homoserine → L-Cystathionine + H+ + Succinate  (cytosol)
   Genes: CLOINNGCF_051064475_13160 or CLOINNGCF_051064475_16340

22. Cystathionine b-lyase, EC 4.4.1.8
   L-Cystathionine + H2O → L-Homocysteine + Ammonium + Pyruvate  (cytosol)
   Genes: CLOINNGCF_051064475_06880 or CLOINNGCF_051064475_07310 or CLOINNGCF_051064475_14610 or CLOINNGCF_051064475_14785 or CLOINNGCF_051064475_19745